One subsystem of bin78.mdl (vicru93/Community-scale-metabolic-modelling-in-AD), a genome-scale metabolic model of an organism or community that the file does not name: 4 reactions and 8 genes.
The model file names no subsystems; reactions are grouped by the subsystem or pathway that their identifiers have in BiGG, VMH, KEGG or MetaCyc, so a group may be only a fragment of its pathway.

reaction | equation | compartment | EC | gene rule | PMID
ATP:D-xylulose 5-phosphotransferase | ATP + D-Lyxulose => ADP + H+ + D-Xylulose5-phosphate | cytosol | 2.7.1.17 | bin78.fa_assembly.RAST.CDS.1955_mRNA and bin78.fa_assembly.RAST.CDS.1955 | -
UTP:alpha-D-glucose-1-phosphate uridylyltransferase | UTP + Glucose-1-phosphate => PPi + UDP-glucose | cytosol | 2.7.7.9 | bin78.fa_assembly.RAST.CDS.350 and bin78.fa_assembly.RAST.CDS.350_mRNA | -
UDP-glucose:NAD+ 6-oxidoreductase | H2O + 2 NAD + UDP-glucose <=> 2 NADH + 3 H+ + UDPglucuronate | cytosol | 1.1.1.22 | bin78.fa_assembly.RAST.CDS.416 and bin78.fa_assembly.RAST.CDS.416_mRNA | -
D-altronate hydro-lyase (2-dehydro-3-deoxy-D-gluconate-forming) | D-Altronate => H2O + 2-keto-3-deoxygluconate | cytosol | 4.2.1.7 | bin78.fa_assembly.RAST.CDS.1820 and bin78.fa_assembly.RAST.CDS.1820_mRNA | -

Genes: bin78.fa_assembly.RAST.CDS.416, bin78.fa_assembly.RAST.CDS.416_mRNA, bin78.fa_assembly.RAST.CDS.1955_mRNA, bin78.fa_assembly.RAST.CDS.1955, bin78.fa_assembly.RAST.CDS.350, bin78.fa_assembly.RAST.CDS.350_mRNA, bin78.fa_assembly.RAST.CDS.1820, bin78.fa_assembly.RAST.CDS.1820_mRNA

Subsystem: Pentose and glucuronate interconversions